A KEGG organism pathway
Organism: Drosophila arizonae (Eukaryotes > Animals > Insects > Diptera)
Projected from a reference pathway through KEGG orthologs, so not all of it need apply to this organism.

Reactions:
  6-Hydroxyhexanoic acid => Adipate semialdehyde. 6-Hydroxyhexanoic acid + NADP+ <=> Adipate semialdehyde + NADPH + H+ (R05231, EC 1.1.1.2). Catalysed by alcohol dehydrogenase (NADP+): 108621143.
  1-Hydroxymethylnaphthalene => 1-Naphthaldehyde. 1-Hydroxymethylnaphthalene + NAD+ <=> 1-Naphthaldehyde + NADH + H+ (R06917, EC 1.1.1.1). Catalysed by S-(hydroxymethyl)glutathione dehydrogenase / alcohol dehydrogenase: Fdh (108610887).
  (2-Naphthyl)methanol => 2-Naphthaldehyde. (2-Naphthyl)methanol + NAD+ <=> 2-Naphthaldehyde + NADH + H+ (R06927, EC 1.1.1.1). Catalysed by S-(hydroxymethyl)glutathione dehydrogenase / alcohol dehydrogenase: Fdh.

Name of this pathway: Degradation of aromatic compounds - Drosophila arizonae
KEGG pathway daz01220
Class: Pathway map
